Carbon fixation in photosynthetic organisms in Faecalibacterium prausnitzii SL3/3
Subsystem of Path2Models BMID000000142355, a genome-scale metabolic model of Faecalibacterium prausnitzii SL3/3. It holds 17 reactions and 17 genes.
The model assigns no subsystems; reactions are grouped by the KEGG pathway of their KEGG reaction, so a group may be only a fragment of its pathway. Arrows are two-way because the pipeline did not curate directions.

- D-fructofuranose 1,6-bisphosphate(4-) <-> D-glyceraldehyde 3-phosphate + glycerone phosphate in the intracellular. D-fructose-1,6-bisphosphate D-glyceraldehyde-3-phosphate-lyase (glycerone-phosphate-forming) (EC 4.1.2.13), encoded by FPR_05820.
- H(+) + NADH(2-) + 3-phosphonato-D-glyceroyl phosphate(4-) <-> D-glyceraldehyde 3-phosphate + NAD(+) + phosphate in the intracellular. D-glyceraldehyde-3-phosphate:NAD+ oxidoreductase (phosphorylating) (EC 1.2.1.12, 1.2.1.13, 1.2.1.59), encoded by FPR_26170.
- glycerone phosphate <-> D-glyceraldehyde 3-phosphate in the intracellular. D-glyceraldehyde-3-phosphate aldose-ketose-isomerase (EC 5.3.1.1), encoded by FPR_25870.
- sedoheptulose 7-phosphate(2-) + D-glyceraldehyde 3-phosphate <-> D-xylulose 5-phosphate(2-) + D-ribose 5-phosphate in the intracellular. Sedoheptulose-7-phosphate:D-glyceraldehyde-3-phosphate glycolaldehyde transferase (EC 2.2.1.1), encoded by FPR_10190 or FPR_10200.
- D-ribulose 5-phosphate(2-) <-> D-ribose 5-phosphate in the intracellular. D-ribose-5-phosphate aldose-ketose-isomerase (EC 5.3.1.20, 5.3.1.6), encoded by FPR_06030.
- D-xylulose 5-phosphate(2-) <-> D-ribulose 5-phosphate(2-) in the intracellular. D-Ribulose-5-phosphate 3-epimerase (EC 5.1.3.1), encoded by FPR_17740.
- D-xylulose 5-phosphate(2-) + D-erythrose 4-phosphate(2-) <-> D-glyceraldehyde 3-phosphate + beta-D-fructofuranose 6-phosphate(2-) in the intracellular. D-Fructose 6-phosphate:D-glyceraldehyde-3-phosphate glycolaldehyde transferase (EC 2.2.1.1), encoded by FPR_10190 or FPR_10200.
- H(+) + 3-phosphonato-D-glyceroyl phosphate(4-) + NADPH <-> NADP(+) + D-glyceraldehyde 3-phosphate + phosphate in the intracellular. D-glyceraldehyde-3-phosphate:NADP+ oxidoreductase (phosphorylating) (EC 1.2.1.13, 1.2.1.59), encoded by FPR_26170.
- H2O + D-fructofuranose 1,6-bisphosphate(4-) <-> beta-D-fructofuranose 6-phosphate(2-) + phosphate in the intracellular. D-Fructose-1,6-bisphosphate 1-phosphohydrolase (EC 3.1.3.11), encoded by FPR_31640 or FPR_05540 or FPR_20390 or FPR_20400 or FPR_31070.
- NAD(+) + (S)-malate <-> NADH(2-) + CO(2) + pyruvate in the intracellular. (S)-malate:NAD+ oxidoreductase (decarboxylating) (EC 1.1.1.38, 1.1.1.39, 1.1.1.40, 4.1.1.3), encoded by FPR_11880.
- CO(2) + ADP + phosphoenolpyruvate <-> ATP + oxaloacetate in the intracellular. ATP:oxaloacetate carboxy-lyase (transphosphorylating;phosphoenolpyruvate-forming) (EC 4.1.1.49), encoded by FPR_10380.
- oxaloacetate + L-glutamate <-> 2-oxoglutarate + L-aspartate(1-) in the intracellular. L-Aspartate:2-oxoglutarate aminotransferase (EC 2.6.1.1), encoded by FPR_00970.
- pyruvate + L-glutamate <-> 2-oxoglutarate + L-alanine zwitterion in the intracellular. L-Alanine:2-oxoglutarate aminotransferase (EC 2.6.1.2), encoded by FPR_00970.
- H(+) + oxaloacetate + phosphate <-> CO(2) + H2O + phosphoenolpyruvate in the intracellular. phosphate:oxaloacetate carboxy-lyase (adding phosphate;phosphoenolpyruvate-forming) (EC 4.1.1.31), encoded by FPR_10380.
- pyruvate + ATP + phosphate <-> H(+) + diphosphate(3-) + AMP + phosphoenolpyruvate in the intracellular. ATP:pyruvate,phosphate phosphotransferase (EC 2.7.9.1), encoded by FPR_15080.
- D-erythrose 4-phosphate(2-) + glycerone phosphate <-> sedoheptulose 1,7-bisphosphate(4-) in the intracellular. Sedoheptulose 1,7-bisphosphate D-glyceraldehyde-3-phosphate-lyase (EC 4.1.2.-, 4.1.2.13), encoded by FPR_05820.
- 3-phosphonato-D-glyceroyl phosphate(4-) + ADP <-> 3-phospho-D-glycerate + ATP in the intracellular. ATP:3-phospho-D-glycerate 1-phosphotransferase (EC 2.7.2.3), encoded by FPR_25860.